Cheung2014_Supplementary data 1_complete model (sshameer/DielLeafModeling): Reactions with no subsystem (part 4 of 4)
Organism: an organism or community that the file does not name
1039 reactions.

796. RXN-11587 Dark c (reac_2557)
   CPD-12585 Dark c + S-ADENOSYLMETHIONINE Dark c => ADENOSYL-HOMO-CYS Dark c + CPD-12586 Dark c  (defaultCompartment)

797. RXN-6723 Dark c (reac_3383)
   S-ADENOSYLMETHIONINE Dark c + CPD-110 Dark c => CPD-6442 Dark c + ADENOSYL-HOMO-CYS Dark c  (defaultCompartment)

798. SAM_Dark_biomass
   x_SAM_Dark <=> S-ADENOSYLMETHIONINE Dark c  (defaultCompartment)

799. RXN-745 Light c (reac_3516)
   CPD-731 Light c => CPD-734 Light c  (defaultCompartment)

800. RXN1F-28 Light c (reac_4626)
   S-ADENOSYLMETHIONINE Light c + CPD-734 Light c => ADENOSYL-HOMO-CYS Light c + CPD1F-2 Light c  (defaultCompartment)

801. SAM_SHAC_Light_pc
   S-ADENOSYLMETHIONINE Light p + ADENOSYL-HOMO-CYS Light c <=> S-ADENOSYLMETHIONINE Light c + ADENOSYL-HOMO-CYS Light p  (defaultCompartment)

802. 2.1.1.82-RXN Light c (reac_159)
   3457-TETRAHYDROXY-3-METHOXYFLAVONE Light c + S-ADENOSYLMETHIONINE Light c => 345-TRIHYDROXY-37-DIMETHOXYFLAVONE Light c + ADENOSYL-HOMO-CYS Light c  (defaultCompartment)

803. RXN-11241 Light c (reac_2392)
   CPD-387 Light c + S-ADENOSYLMETHIONINE Light c => ADENOSYL-HOMO-CYS Light c + CPD-7676 Light c  (defaultCompartment)

804. RXN-11267 Light c (reac_2412)
   S-ADENOSYLMETHIONINE Light c + CL- Light c => CPD-845 Light c + ADENOSYL-HOMO-CYS Light c  (defaultCompartment)

805. RXN-11268 Light c (reac_2414)
   S-ADENOSYLMETHIONINE Light c + BR- Light c => CPD-12221 Light c + ADENOSYL-HOMO-CYS Light c  (defaultCompartment)

806. RXN-11358 Light c (reac_2436)
   S-ADENOSYLMETHIONINE Light c + CPD1F-134 Light c => CPD-12331 Light c + ADENOSYL-HOMO-CYS Light c  (defaultCompartment)

807. RXN-11359 Light c (reac_2438)
   CPD1F-137 Light c + S-ADENOSYLMETHIONINE Light c => CPD-12332 Light c + ADENOSYL-HOMO-CYS Light c  (defaultCompartment)

808. RXN-11360 Light c (reac_2440)
   S-ADENOSYLMETHIONINE Light c + CPD1F-140 Light c => CPD-12333 Light c + ADENOSYL-HOMO-CYS Light c  (defaultCompartment)

809. RXN-11384 Light c (reac_2442)
   S-ADENOSYLMETHIONINE Light c + CPD-6224 Light c => CPD-12350 Light c + ADENOSYL-HOMO-CYS Light c  (defaultCompartment)

810. RXN-11587 Light c (reac_2558)
   CPD-12585 Light c + S-ADENOSYLMETHIONINE Light c => ADENOSYL-HOMO-CYS Light c + CPD-12586 Light c  (defaultCompartment)

811. RXN-6723 Light c (reac_3384)
   S-ADENOSYLMETHIONINE Light c + CPD-110 Light c => CPD-6442 Light c + ADENOSYL-HOMO-CYS Light c  (defaultCompartment)

812. SAM_Light_biomass
   x_SAM_Light <=> S-ADENOSYLMETHIONINE Light c  (defaultCompartment)

813. RXN-7843 Dark c (reac_3687)
   CPD-7137 Dark c + P-COUMAROYL-COA Dark c => CPD-7151 Dark c + CO-A Dark c  (defaultCompartment)

814. RXN-7843 Light c (reac_3688)
   P-COUMAROYL-COA Light c + CPD-7137 Light c => CO-A Light c + CPD-7151 Light c  (defaultCompartment)

815. RXN-7931 Dark c (reac_3731)
   CPD-7221 Dark c => CPD-7222 Dark c  (defaultCompartment)

816. RXN-7931 Light c (reac_3732)
   CPD-7221 Light c => CPD-7222 Light c  (defaultCompartment)

817. RXN-7998 Dark c (reac_3753)
   PELARGONIDIN-3-GLUCOSIDE-CMPD Dark c + P-COUMAROYL-COA Dark c => CPD-7384 Dark c + CO-A Dark c  (defaultCompartment)

818. RXN-7998 Light c (reac_3754)
   P-COUMAROYL-COA Light c + PELARGONIDIN-3-GLUCOSIDE-CMPD Light c => CO-A Light c + CPD-7384 Light c  (defaultCompartment)

819. RXN-8035 Dark c (reac_3765)
   CPD-459 Dark c => CPD-7417 Dark c  (defaultCompartment)

820. RXN-8035 Light c (reac_3766)
   CPD-459 Light c => CPD-7417 Light c  (defaultCompartment)

821. RXN-8042 Dark c (reac_3777)
   CPD-7496 Dark c => CPD1F-114 Dark c  (defaultCompartment)

822. RXN-8042 Light c (reac_3778)
   CPD-7496 Light c => CPD1F-114 Light c  (defaultCompartment)

823. RXN-8153 Dark c (reac_3803)
   CPD-7234 Dark c => CPD-7725 Dark c  (defaultCompartment)

824. RXN-8153 Light c (reac_3804)
   CPD-7234 Light c => CPD-7725 Light c  (defaultCompartment)

825. RXN-8204 Dark c (reac_3815)
   CPD1F-766 Dark c + P-COUMAROYL-COA Dark c => CO-A Dark c + CPD-7866 Dark c  (defaultCompartment)

826. RXN-8204 Light c (reac_3816)
   P-COUMAROYL-COA Light c + CPD1F-766 Light c => CPD-7866 Light c + CO-A Light c  (defaultCompartment)

827. RXN-8206 Dark c (reac_3817)
   CPD-7117 Dark c + MALONYL-COA Dark c => CPD-7862 Dark c + CO-A Dark c  (defaultCompartment)

828. RXN-8206 Light c (reac_3818)
   CPD-7117 Light c + MALONYL-COA Light c => CO-A Light c + CPD-7862 Light c  (defaultCompartment)

829. RXN-8277 Dark c (reac_3845)
   CPD-8046 Dark c + CPD-458 Dark c => CPD-8047 Dark c + MYO-INOSITOL Dark c  (defaultCompartment)

830. RXN-8279 Dark c (reac_3849)
   CPD-8047 Dark c + CPD-458 Dark c => CPD-8049 Dark c + MYO-INOSITOL Dark c  (defaultCompartment)

831. RXN-8277 Light c (reac_3846)
   CPD-8046 Light c + CPD-458 Light c => MYO-INOSITOL Light c + CPD-8047 Light c  (defaultCompartment)

832. RXN-8279 Light c (reac_3850)
   CPD-8047 Light c + CPD-458 Light c => MYO-INOSITOL Light c + CPD-8049 Light c  (defaultCompartment)

833. RXN-8278 Dark c (reac_3847)
   CPD-8046 Dark c + CPD-458 Dark c => CPD-8048 Dark c + MYO-INOSITOL Dark c  (defaultCompartment)

834. RXN-8278 Light c (reac_3848)
   CPD-8046 Light c + CPD-458 Light c => MYO-INOSITOL Light c + CPD-8048 Light c  (defaultCompartment)

835. RXN-8292 Dark c (reac_3865)
   5-O-METHYL-MYO-INOSITOL Dark c + CPD-458 Dark c => CPD-8058 Dark c + MYO-INOSITOL Dark c  (defaultCompartment)

836. RXN-8282 Dark c (reac_3853)
   CPD-1099 Dark c + CPD-8058 Dark c => 4-METHYL-MYO-INOSITOL Dark c + CPD-170 Dark c  (defaultCompartment)

837. RXN-8284 Dark c (reac_3855)
   CPD-170 Dark c + CPD-458 Dark c => CPD-8065 Dark c + MYO-INOSITOL Dark c  (defaultCompartment)

838. RXN-8285 Dark c (reac_3857)
   2 CPD-8065 Dark c => CPD-8066 Dark c + CPD-170 Dark c  (defaultCompartment)

839. RXN-8286 Dark c (reac_3859)
   2 CPD-170 Dark c => CPD-1099 Dark c + CPD-8065 Dark c  (defaultCompartment)

840. RXN-8288 Dark c (reac_3863)
   CPD-8065 Dark c + CPD-458 Dark c => CPD-8066 Dark c + MYO-INOSITOL Dark c  (defaultCompartment)

841. 2.4.1.67-RXN Dark c (reac_202)
   CPD-1099 Dark c + CPD-458 Dark c => CPD-170 Dark c + MYO-INOSITOL Dark c  (defaultCompartment)

842. RXN-8281 Dark c (reac_3851)
   4-METHYL-MYO-INOSITOL Dark c + CPD-458 Dark c => CPD-8058 Dark c + MYO-INOSITOL Dark c  (defaultCompartment)

843. RXN-8292 Light c (reac_3866)
   5-O-METHYL-MYO-INOSITOL Light c + CPD-458 Light c => MYO-INOSITOL Light c + CPD-8058 Light c  (defaultCompartment)

844. RXN-8282 Light c (reac_3854)
   CPD-8058 Light c + CPD-1099 Light c => CPD-170 Light c + 4-METHYL-MYO-INOSITOL Light c  (defaultCompartment)

845. RXN-8284 Light c (reac_3856)
   CPD-170 Light c + CPD-458 Light c => MYO-INOSITOL Light c + CPD-8065 Light c  (defaultCompartment)

846. RXN-8285 Light c (reac_3858)
   2 CPD-8065 Light c => CPD-170 Light c + CPD-8066 Light c  (defaultCompartment)

847. RXN-8286 Light c (reac_3860)
   2 CPD-170 Light c => CPD-8065 Light c + CPD-1099 Light c  (defaultCompartment)

848. RXN-8288 Light c (reac_3864)
   CPD-8065 Light c + CPD-458 Light c => MYO-INOSITOL Light c + CPD-8066 Light c  (defaultCompartment)

849. 2.4.1.67-RXN Light c (reac_203)
   CPD-1099 Light c + CPD-458 Light c => MYO-INOSITOL Light c + CPD-170 Light c  (defaultCompartment)

850. RXN-8281 Light c (reac_3852)
   4-METHYL-MYO-INOSITOL Light c + CPD-458 Light c => MYO-INOSITOL Light c + CPD-8058 Light c  (defaultCompartment)

851. RXN-8336 Dark c (reac_3949)
   CPD-676 Dark c => CPD-8098 Dark c  (defaultCompartment)

852. RXN-8336 Light c (reac_3950)
   CPD-676 Light c => CPD-8098 Light c  (defaultCompartment)

853. RXN-8779 Dark c (reac_4119)
   L-SORBOSONE Dark c => CPD-9056 Dark c  (defaultCompartment)

854. RXN-8779 Light c (reac_4120)
   L-SORBOSONE Light c => CPD-9056 Light c  (defaultCompartment)

855. RXN-8780 Dark c (reac_4121)
   L-SORBOSONE Dark c => CPD-9055 Dark c  (defaultCompartment)

856. RXN-8780 Light c (reac_4122)
   L-SORBOSONE Light c => CPD-9055 Light c  (defaultCompartment)

857. RXN-8888 Dark c (reac_4141)
   NH4OH_Dark => AMMONIA_Dark + WATER_Dark  (cytosol)

858. RXN-8888 Light c (reac_4142)
   NH4OH_Light => AMMONIA_Light + WATER_Light  (cytosol)

859. RXN-8901 Dark c (reac_4149)
   CPD-9275 Dark c => CPD-9273 Dark c + CPD-9293 Dark c  (defaultCompartment)

860. RXN-8902 Dark c (reac_4151)
   4 CPD-9293 Dark c => CPD-9296 Dark c + CPD-9295 Dark c  (defaultCompartment)

861. RXN-8901 Light c (reac_4150)
   CPD-9275 Light c => CPD-9293 Light c + CPD-9273 Light c  (defaultCompartment)

862. RXN-8902 Light c (reac_4152)
   4 CPD-9293 Light c => CPD-9295 Light c + CPD-9296 Light c  (defaultCompartment)

863. RXN-9079 Dark c (reac_4183)
   CPD-9577 Dark c => CPD-9583 Dark c  (defaultCompartment)

864. RXN-9079 Light c (reac_4184)
   CPD-9577 Light c => CPD-9583 Light c  (defaultCompartment)

865. RXN-9080 Dark c (reac_4185)
   CPD-9582 Dark c => CPD-9584 Dark c  (defaultCompartment)

866. RXN-9080 Light c (reac_4186)
   CPD-9582 Light c => CPD-9584 Light c  (defaultCompartment)

867. RXN-9274 Dark c (reac_4229)
   CPD-9831 Dark c => CPD-9827 Dark c  (defaultCompartment)

868. RXN-9274 Light c (reac_4230)
   CPD-9831 Light c => CPD-9827 Light c  (defaultCompartment)

869. RXN-9583 Dark c (reac_4313)
   RIBOSE-5P Dark c + CPD-10226 Dark c => D-SEDOHEPTULOSE-7-P Dark c + CPD-10227 Dark c  (defaultCompartment)

870. RXN-9583 Light c (reac_4314)
   CPD-10226 Light c + RIBOSE-5P Light c => CPD-10227 Light c + D-SEDOHEPTULOSE-7-P Light c  (defaultCompartment)

871. RXN-9632 Dark c (reac_4333)
   Palmitoyl-ACPs Dark c + MALONYL-COA Dark c => CARBON-DIOXIDE Dark c + 3-oxo-stearoyl-ACPs Dark c + CO-A Dark c  (defaultCompartment)

872. RXN-9632 Light c (reac_4334)
   Palmitoyl-ACPs Light c + MALONYL-COA Light c => 3-oxo-stearoyl-ACPs Light c + CO-A Light c + CARBON-DIOXIDE Light c  (defaultCompartment)

873. RXN-9809 Dark c (reac_4441)
   CPD-10508 Dark c => CPD-10516 Dark c  (defaultCompartment)

874. RXN-9809 Light c (reac_4442)
   CPD-10508 Light c => CPD-10516 Light c  (defaultCompartment)

875. RXN-9811 Dark c (reac_4445)
   CPD-10517 Dark c => CPD-10518 Dark c  (defaultCompartment)

876. RXN-9811 Light c (reac_4446)
   CPD-10517 Light c => CPD-10518 Light c  (defaultCompartment)

877. RXN-MG-PROTOPORPHYRIN-METHYLESTER-SYN Dark p (reac_4469)
   S-ADENOSYLMETHIONINE Dark p + MG-PROTOPORPHYRIN Dark p => MG-PROTOPORPHYRIN-MONOMETHYL-ESTER Dark p + ADENOSYL-HOMO-CYS Dark p  (defaultCompartment)

878. RXN-MG-PROTOPORPHYRIN-METHYLESTER-SYN Light p (reac_4470)
   MG-PROTOPORPHYRIN Light p + S-ADENOSYLMETHIONINE Light p => ADENOSYL-HOMO-CYS Light p + MG-PROTOPORPHYRIN-MONOMETHYL-ESTER Light p  (defaultCompartment)

879. RXN0-2301 Dark m (reac_4483)
   ETF-Oxidized Dark m + ISOVALERYL-COA Dark m => ETF-Reduced Dark m + 3-METHYL-CROTONYL-COA Dark m  (defaultCompartment)

880. RXN0-2301 Light m (reac_4484)
   ETF-Oxidized Light m + ISOVALERYL-COA Light m => ETF-Reduced Light m + 3-METHYL-CROTONYL-COA Light m  (defaultCompartment)

881. RXN0-2382 Dark p (reac_4487)
   INDOLE_Dark + SER_Dark => WATER_Dark + TRP_Dark  (compartment p)

882. ALPHA-AMYL-RXN Dark p (reac_597)
   5 STARCH_Dark + WATER_Dark => MALTOPENTAOSE_Dark  (compartment p)

883. MALTODEXGLUCOSID-RXN Dark p (reac_1636)
   STARCH_Dark + WATER_Dark => GLC_Dark  (compartment p)

884. AMYLOMALT-RXN Dark p (reac_624)
   MALTOSE_Dark + MALTOTRIOSE_Dark <=> MALTOTETRAOSE_Dark + GLC_Dark  (compartment p)

885. OHMETHYLBILANESYN-RXN Dark p (reac_1865)
   WATER_Dark + 4 PORPHOBILINOGEN_Dark => HYDROXYMETHYLBILANE_Dark + 4 AMMONIA_Dark + 4 PROTON_Dark  (compartment p)

886. RXN-1827 Dark p (reac_2931)
   2 STARCH_Dark + WATER_Dark => MALTOSE_Dark  (compartment p)

887. RXN-2141 Dark p (reac_2962)
   MALTOSE_Dark + WATER_Dark => 2 GLC_Dark  (compartment p)

888. RXN-8001 Dark p (reac_3755)
   2 NAD_Dark + WATER_Dark + HISTIDINOL_Dark => 3 PROTON_Dark + 2 NADH_Dark + HIS_Dark  (compartment p)

889. RXN0-5181 Dark p (reac_4513)
   6 STARCH_Dark + WATER_Dark => MALTOHEXAOSE_Dark  (compartment p)

890. RXN0-2382 Light p (reac_4488)
   SER_Light + INDOLE_Light => WATER_Light + TRP_Light  (compartment p)

891. ALPHA-AMYL-RXN Light p (reac_598)
   5 STARCH_Light + WATER_Light => MALTOPENTAOSE_Light  (compartment p)

892. MALTODEXGLUCOSID-RXN Light p (reac_1637)
   STARCH_Light + WATER_Light => GLC_Light  (compartment p)

893. AMYLOMALT-RXN Light p (reac_626)
   MALTOSE_Light + MALTOTRIOSE_Light <=> MALTOTETRAOSE_Light + GLC_Light  (compartment p)

894. OHMETHYLBILANESYN-RXN Light p (reac_1866)
   4 PORPHOBILINOGEN_Light + WATER_Light => HYDROXYMETHYLBILANE_Light + 4 AMMONIA_Light + 4 PROTON_Light  (compartment p)

895. RXN-1827 Light p (reac_2932)
   2 STARCH_Light + WATER_Light => MALTOSE_Light  (compartment p)

896. RXN-2141 Light p (reac_2964)
   MALTOSE_Light + WATER_Light => 2 GLC_Light  (compartment p)

897. RXN-8001 Light p (reac_3756)
   HISTIDINOL_Light + WATER_Light + 2 NAD_Light => HIS_Light + 2 NADH_Light + 3 PROTON_Light  (compartment p)

898. RXN0-5181 Light p (reac_4514)
   6 STARCH_Light + WATER_Light => MALTOHEXAOSE_Light  (compartment p)

899. RXN0-5363 Dark c (reac_4551)
   LACTOSE_Dark => ALLOLACTOSE_Dark  (cytosol)

900. RXN0-5363 Light c (reac_4552)
   LACTOSE_Light => ALLOLACTOSE_Light  (cytosol)

901. RXN0-5391 Dark c (reac_4557)
   CPD0-1162 Dark c => CPD0-1158 Dark c  (defaultCompartment)

902. RXN0-5391 Light c (reac_4558)
   CPD0-1162 Light c => CPD0-1158 Light c  (defaultCompartment)

903. RXN1F-155 Dark c (reac_4599)
   CPD1F-133 Dark c => CPD1F-135 Dark c  (defaultCompartment)

904. RXN-8074 Dark c (reac_3785)
   CPD1F-135 Dark c => CPD-7424 Dark c  (defaultCompartment)

905. RXN1F-155 Light c (reac_4600)
   CPD1F-133 Light c => CPD1F-135 Light c  (defaultCompartment)

906. RXN-8074 Light c (reac_3786)
   CPD1F-135 Light c => CPD-7424 Light c  (defaultCompartment)

907. RXN1F-404 Dark c (reac_4631)
   99-DI-CIS-ZETA-CAROTENE Dark c => 799-TRI-CIS-NEUROSPORENE Dark c  (defaultCompartment)

908. RXN1F-434 Dark c (reac_4633)
   799-TRI-CIS-NEUROSPORENE Dark c => 7997-TETRA-CIS-LYCOPENE Dark c  (defaultCompartment)

909. RXN1F-467 Dark c (reac_4641)
   7997-TETRA-CIS-LYCOPENE Dark c => CPD1F-114 Dark c  (defaultCompartment)

910. RXN1F-404 Light c (reac_4632)
   99-DI-CIS-ZETA-CAROTENE Light c => 799-TRI-CIS-NEUROSPORENE Light c  (defaultCompartment)

911. RXN1F-434 Light c (reac_4634)
   799-TRI-CIS-NEUROSPORENE Light c => 7997-TETRA-CIS-LYCOPENE Light c  (defaultCompartment)

912. RXN1F-467 Light c (reac_4642)
   7997-TETRA-CIS-LYCOPENE Light c => CPD1F-114 Light c  (defaultCompartment)

913. RXN1G-460 Dark c (reac_4669)
   MALONYL-ACP Dark c + CPD1G-567 Dark c => CARBON-DIOXIDE Dark c + 3-oxo-behenoyl-ACPs Dark c + CO-A Dark c  (defaultCompartment)

914. RXN1G-460 Light c (reac_4670)
   CPD1G-567 Light c + MALONYL-ACP Light c => 3-oxo-behenoyl-ACPs Light c + CO-A Light c + CARBON-DIOXIDE Light c  (defaultCompartment)

915. RXN4FS-7 Dark c (reac_4705)
   P-COUMAROYL-COA Dark c => CAFFEOYL-COA Dark c  (defaultCompartment)

916. RXN-7842 Dark c (reac_3685)
   CPD-7137 Dark c + CAFFEOYL-COA Dark c => CO-A Dark c + CPD-7150 Dark c  (defaultCompartment)

917. RXN-7997 Dark c (reac_3751)
   PELARGONIDIN-3-GLUCOSIDE-CMPD Dark c + CAFFEOYL-COA Dark c => CO-A Dark c + CPD-7383 Dark c  (defaultCompartment)

918. RXN-8233 Dark c (reac_3825)
   CPD-7139 Dark c + CAFFEOYL-COA Dark c => CO-A Dark c + CPD-7960 Dark c  (defaultCompartment)

919. RXN4FS-7 Light c (reac_4706)
   P-COUMAROYL-COA Light c => CAFFEOYL-COA Light c  (defaultCompartment)

920. RXN-7842 Light c (reac_3686)
   CAFFEOYL-COA Light c + CPD-7137 Light c => CPD-7150 Light c + CO-A Light c  (defaultCompartment)

921. RXN-7997 Light c (reac_3752)
   CAFFEOYL-COA Light c + PELARGONIDIN-3-GLUCOSIDE-CMPD Light c => CPD-7383 Light c + CO-A Light c  (defaultCompartment)

922. RXN-8233 Light c (reac_3826)
   CAFFEOYL-COA Light c + CPD-7139 Light c => CPD-7960 Light c + CO-A Light c  (defaultCompartment)

923. RXN66-25 Dark c (reac_4753)
   CPD-4186 Dark c => CPD-8621 Dark c  (defaultCompartment)

924. RXN66-25 Light c (reac_4754)
   CPD-4186 Light c => CPD-8621 Light c  (defaultCompartment)

925. RXNQT-4148 Dark c (reac_4845)
   CPDQT-8 Dark c => CPDQT-9 Dark c  (defaultCompartment)

926. RXNQT-4148 Light c (reac_4846)
   CPDQT-8 Light c => CPDQT-9 Light c  (defaultCompartment)

927. RXNQT-4164 Dark c (reac_4859)
   CPDQT-31 Dark c => CPDQT-36 Dark c  (defaultCompartment)

928. RXNQT-4164 Light c (reac_4860)
   CPDQT-31 Light c => CPDQT-36 Light c  (defaultCompartment)

929. RXNQT-4167 Dark c (reac_4865)
   CPDQT-32 Dark c => CPDQT-37 Dark c  (defaultCompartment)

930. RXNQT-4167 Light c (reac_4866)
   CPDQT-32 Light c => CPDQT-37 Light c  (defaultCompartment)

931. RXNQT-4170 Dark c (reac_4871)
   CPDQT-33 Dark c => CPDQT-38 Dark c  (defaultCompartment)

932. RXNQT-4170 Light c (reac_4872)
   CPDQT-33 Light c => CPDQT-38 Light c  (defaultCompartment)

933. RXNQT-4173 Dark c (reac_4877)
   CPDQT-34 Dark c => CPDQT-39 Dark c  (defaultCompartment)

934. RXNQT-4173 Light c (reac_4878)
   CPDQT-34 Light c => CPDQT-39 Light c  (defaultCompartment)

935. RXNQT-4176 Dark c (reac_4883)
   CPDQT-35 Dark c => CPDQT-40 Dark c  (defaultCompartment)

936. RXNQT-4176 Light c (reac_4884)
   CPDQT-35 Light c => CPDQT-40 Light c  (defaultCompartment)

937. RXNQT-4381 Dark c (reac_5121)
   CHLOROPHYLL-A Dark c => CPDQT-186 Dark c  (defaultCompartment)

938. RXNQT-4381 Light c (reac_5122)
   CHLOROPHYLL-A Light c => CPDQT-186 Light c  (defaultCompartment)

939. S-ALLANTOIN Dark xc (reac_5125)
   S-ALLANTOIN Dark x <=> S-ALLANTOIN Dark c  (defaultCompartment)

940. S-ALLANTOIN Light xc (reac_5126)
   S-ALLANTOIN Light x <=> S-ALLANTOIN Light c  (defaultCompartment)

941. SEDOBISALDOL-RXN Dark p (reac_5141)
   DIHYDROXY-ACETONE-PHOSPHATE Dark p + ERYTHROSE-4P Dark p => D-SEDOHEPTULOSE-1-7-P2 Dark p  (defaultCompartment)

942. SEDOBISALDOL-RXN Light p (reac_5142)
   ERYTHROSE-4P Light p + DIHYDROXY-ACETONE-PHOSPHATE Light p => D-SEDOHEPTULOSE-1-7-P2 Light p  (defaultCompartment)

943. SER_LightDark
   SER_Light => SER_Dark  (cytosol)

944. SUCCINATE-DEHYDROGENASE-UBIQUINONE-RXN Dark m (reac_5212)
   SUC_Dark + UBIQUINONE_Dark => FUM_Dark + UBIQUINOL_Dark  (mitochondrion)

945. FUMHYDR-RXN Dark m (reac_1095)
   WATER_Dark + FUM_Dark <=> MAL_Dark  (mitochondrion)

946. SUCCINATE-DEHYDROGENASE-UBIQUINONE-RXN Light m (reac_5213)
   SUC_Light + UBIQUINONE_Light => FUM_Light + UBIQUINOL_Light  (mitochondrion)

947. FUMHYDR-RXN Light m (reac_1097)
   WATER_Light + FUM_Light <=> MAL_Light  (mitochondrion)

948. SinapOL_Dark_biomass
   x_SinapOL_Dark <=> SINAPYL-ALCOHOL Dark c  (defaultCompartment)

949. SinapOL_Light_biomass
   x_SinapOL_Light <=> SINAPYL-ALCOHOL Light c  (defaultCompartment)

950. Starch_LightDark
   STARCH_Light <=> STARCH_Dark  (compartment p)

951. THREONINE-ALDOLASE-RXN Light c (reac_5318)
   THR_Light => ACETALD_Light + GLY_Light  (cytosol)

952. GLY_LightDark
   GLY_Light => GLY_Dark  (cytosol)

953. THROMBOXANE-A-SYNTHASE-RXN Dark c (reac_5321)
   PROSTAGLANDIN-H2 Dark c => ALPHA11-ALPHA-EPOXY-15-HYDROXYTHROMBA Dark c  (defaultCompartment)

954. THROMBOXANE-A-SYNTHASE-RXN Light c (reac_5322)
   PROSTAGLANDIN-H2 Light c => ALPHA11-ALPHA-EPOXY-15-HYDROXYTHROMBA Light c  (defaultCompartment)

955. THR_LightDark
   THR_Light => THR_Dark  (cytosol)

956. THREONINE-ALDOLASE-RXN Dark c (reac_5317)
   THR_Dark => ACETALD_Dark + GLY_Dark  (cytosol)

957. TRP_LightDark
   TRP_Light => TRP_Dark  (cytosol)

958. TYR_LightDark
   TYR_Light => TYR_Dark  (cytosol)

959. UDP-ARABINOSE-4-EPIMERASE-RXN Dark c (reac_5396)
   UDP-L-ARABINOSE Dark c <=> UDP-D-XYLOSE Dark c  (defaultCompartment)

960. UDP-ARABINOSE-4-EPIMERASE-RXN Light c (reac_5397)
   UDP-L-ARABINOSE Light c <=> UDP-D-XYLOSE Light c  (defaultCompartment)

961. UDP-GLUCURONATE-4-EPIMERASE-RXN Dark c (reac_5400)
   UDP-GLUCURONATE Dark c <=> UDP-D-GALACTURONATE Dark c  (defaultCompartment)

962. UDP-GLUCURONATE-4-EPIMERASE-RXN Light c (reac_5401)
   UDP-GLUCURONATE Light c <=> UDP-D-GALACTURONATE Light c  (defaultCompartment)

963. UDP-N-ACETYLGLUCOSAMINE-4-EPIMERASE-RXN Dark c (reac_5404)
   UDP-N-ACETYL-D-GLUCOSAMINE Dark c => UDP-N-ACETYL-GALACTOSAMINE Dark c  (defaultCompartment)

964. UDP-N-ACETYLGLUCOSAMINE-4-EPIMERASE-RXN Light c (reac_5405)
   UDP-N-ACETYL-D-GLUCOSAMINE Light c => UDP-N-ACETYL-GALACTOSAMINE Light c  (defaultCompartment)

965. VAL_LightDark
   VAL_Light => VAL_Dark  (cytosol)

966. pALA_Dark_biomass
   x_pALA_Dark + ALA-tRNAs Dark c <=> Protein-processing-cost Dark c + Charged-ALA-tRNAs Dark c + Protein-polymerisation-cost Dark c + Protein-tranlocation-cost Dark c  (defaultCompartment)

967. pARG_Dark_biomass
   ARG-tRNAs Dark c + x_pARG_Dark <=> Charged-ARG-tRNAs Dark c + Protein-processing-cost Dark c + Protein-polymerisation-cost Dark c + Protein-tranlocation-cost Dark c  (defaultCompartment)

968. pASN_Dark_biomass
   ASN-tRNAs Dark c + x_pASN_Dark <=> Protein-processing-cost Dark c + Protein-polymerisation-cost Dark c + Protein-tranlocation-cost Dark c + Charged-ASN-tRNAs Dark c  (defaultCompartment)

969. pASP_Dark_biomass
   x_pASP_Dark + ASP-tRNAs Dark c <=> Charged-ASP-tRNAs Dark c + Protein-processing-cost Dark c + Protein-polymerisation-cost Dark c + Protein-tranlocation-cost Dark c  (defaultCompartment)

970. pCYS_Dark_biomass
   x_pCYS_Dark + CYS-tRNAs Dark c <=> Charged-CYS-tRNAs Dark c + Protein-processing-cost Dark c + Protein-polymerisation-cost Dark c + Protein-tranlocation-cost Dark c  (defaultCompartment)

971. pGLN_Dark_biomass
   x_pGLN_Dark + GLN-tRNAs Dark c <=> Protein-processing-cost Dark c + Protein-polymerisation-cost Dark c + Protein-tranlocation-cost Dark c + Charged-GLN-tRNAs Dark c  (defaultCompartment)

972. pGLU_Dark_biomass
   GLT-tRNAs Dark c + x_pGLU_Dark <=> Protein-processing-cost Dark c + Protein-polymerisation-cost Dark c + Protein-tranlocation-cost Dark c + Charged-GLT-tRNAs Dark c  (defaultCompartment)

973. pGLY_Dark_biomass
   GLY-tRNAs Dark c + x_pGLY_Dark <=> Protein-polymerisation-cost Dark c + Protein-tranlocation-cost Dark c + Charged-GLY-tRNAs Dark c + Protein-processing-cost Dark c  (defaultCompartment)

974. pHIS_Dark_biomass
   x_pHIS_Dark + HIS-tRNAs Dark c <=> Charged-HIS-tRNAs Dark c + Protein-processing-cost Dark c + Protein-polymerisation-cost Dark c + Protein-tranlocation-cost Dark c  (defaultCompartment)

975. pILE_Dark_biomass
   x_pILE_Dark + ILE-tRNAs Dark c <=> Protein-processing-cost Dark c + Charged-ILE-tRNAs Dark c + Protein-polymerisation-cost Dark c + Protein-tranlocation-cost Dark c  (defaultCompartment)

976. pLEU_Dark_biomass
   x_pLEU_Dark + LEU-tRNAs Dark c <=> Protein-processing-cost Dark c + Charged-LEU-tRNAs Dark c + Protein-polymerisation-cost Dark c + Protein-tranlocation-cost Dark c  (defaultCompartment)

977. pLYS_Dark_biomass
   LYS-tRNAs Dark c + x_pLYS_Dark <=> Protein-processing-cost Dark c + Protein-polymerisation-cost Dark c + Protein-tranlocation-cost Dark c + Charged-LYS-tRNAs Dark c  (defaultCompartment)

978. pMET_Dark_biomass
   MET-tRNAs Dark c + x_pMET_Dark <=> Charged-MET-tRNAs Dark c + Protein-polymerisation-cost Dark c + Protein-tranlocation-cost Dark c + Protein-processing-cost Dark c  (defaultCompartment)

979. pPHE_Dark_biomass
   x_pPHE_Dark + PHE-tRNAs Dark c <=> Charged-PHE-tRNAs Dark c + Protein-processing-cost Dark c + Protein-polymerisation-cost Dark c + Protein-tranlocation-cost Dark c  (defaultCompartment)

980. pPRO_Dark_biomass
   x_pPRO_Dark + PRO-tRNAs Dark c <=> Charged-PRO-tRNAs Dark c + Protein-polymerisation-cost Dark c + Protein-tranlocation-cost Dark c + Protein-processing-cost Dark c  (defaultCompartment)

981. pSER_Dark_biomass
   x_pSER_Dark + SER-tRNAs Dark c <=> Protein-processing-cost Dark c + Protein-polymerisation-cost Dark c + Protein-tranlocation-cost Dark c + Charged-SER-tRNAs Dark c  (defaultCompartment)

982. pTHR_Dark_biomass
   x_pTHR_Dark + THR-tRNAs Dark c <=> Charged-THR-tRNAs Dark c + Protein-processing-cost Dark c + Protein-polymerisation-cost Dark c + Protein-tranlocation-cost Dark c  (defaultCompartment)

983. pTRP_Dark_biomass
   x_pTRP_Dark + TRP-tRNAs Dark c <=> Charged-TRP-tRNAs Dark c + Protein-processing-cost Dark c + Protein-polymerisation-cost Dark c + Protein-tranlocation-cost Dark c  (defaultCompartment)

984. pTYR_Dark_biomass
   TYR-tRNAs Dark c + x_pTYR_Dark <=> Charged-TYR-tRNAs Dark c + Protein-processing-cost Dark c + Protein-polymerisation-cost Dark c + Protein-tranlocation-cost Dark c  (defaultCompartment)

985. pVAL_Dark_biomass
   x_pVAL_Dark + VAL-tRNAs Dark c <=> Protein-processing-cost Dark c + Protein-polymerisation-cost Dark c + Protein-tranlocation-cost Dark c + Charged-VAL-tRNAs Dark c  (defaultCompartment)

986. pALA_Light_biomass
   ALA-tRNAs Light c + x_pALA_Light <=> Protein-tranlocation-cost Light c + Protein-polymerisation-cost Light c + Charged-ALA-tRNAs Light c + Protein-processing-cost Light c  (defaultCompartment)

987. pARG_Light_biomass
   ARG-tRNAs Light c + x_pARG_Light <=> Protein-tranlocation-cost Light c + Protein-polymerisation-cost Light c + Protein-processing-cost Light c + Charged-ARG-tRNAs Light c  (defaultCompartment)

988. pASN_Light_biomass
   x_pASN_Light + ASN-tRNAs Light c <=> Charged-ASN-tRNAs Light c + Protein-tranlocation-cost Light c + Protein-polymerisation-cost Light c + Protein-processing-cost Light c  (defaultCompartment)

989. pASP_Light_biomass
   ASP-tRNAs Light c + x_pASP_Light <=> Protein-tranlocation-cost Light c + Protein-polymerisation-cost Light c + Protein-processing-cost Light c + Charged-ASP-tRNAs Light c  (defaultCompartment)

990. pCYS_Light_biomass
   CYS-tRNAs Light c + x_pCYS_Light <=> Protein-tranlocation-cost Light c + Protein-polymerisation-cost Light c + Charged-CYS-tRNAs Light c + Protein-processing-cost Light c  (defaultCompartment)

991. pGLN_Light_biomass
   GLN-tRNAs Light c + x_pGLN_Light <=> Charged-GLN-tRNAs Light c + Protein-tranlocation-cost Light c + Protein-polymerisation-cost Light c + Protein-processing-cost Light c  (defaultCompartment)

992. pGLU_Light_biomass
   GLT-tRNAs Light c + x_pGLU_Light <=> Protein-tranlocation-cost Light c + Protein-polymerisation-cost Light c + Protein-processing-cost Light c + Charged-GLT-tRNAs Light c  (defaultCompartment)

993. pGLY_Light_biomass
   x_pGLY_Light + GLY-tRNAs Light c <=> Charged-GLY-tRNAs Light c + Protein-tranlocation-cost Light c + Protein-polymerisation-cost Light c + Protein-processing-cost Light c  (defaultCompartment)

994. pHIS_Light_biomass
   HIS-tRNAs Light c + x_pHIS_Light <=> Protein-tranlocation-cost Light c + Protein-polymerisation-cost Light c + Protein-processing-cost Light c + Charged-HIS-tRNAs Light c  (defaultCompartment)

995. pILE_Light_biomass
   x_pILE_Light + ILE-tRNAs Light c <=> Protein-tranlocation-cost Light c + Protein-polymerisation-cost Light c + Charged-ILE-tRNAs Light c + Protein-processing-cost Light c  (defaultCompartment)

996. pLEU_Light_biomass
   x_pLEU_Light + LEU-tRNAs Light c <=> Protein-tranlocation-cost Light c + Protein-polymerisation-cost Light c + Charged-LEU-tRNAs Light c + Protein-processing-cost Light c  (defaultCompartment)

997. pLYS_Light_biomass
   x_pLYS_Light + LYS-tRNAs Light c <=> Charged-LYS-tRNAs Light c + Protein-tranlocation-cost Light c + Protein-polymerisation-cost Light c + Protein-processing-cost Light c  (defaultCompartment)

998. pMET_Light_biomass
   MET-tRNAs Light c + x_pMET_Light <=> Protein-polymerisation-cost Light c + Protein-tranlocation-cost Light c + Protein-processing-cost Light c + Charged-MET-tRNAs Light c  (defaultCompartment)

999. pPHE_Light_biomass
   PHE-tRNAs Light c + x_pPHE_Light <=> Protein-tranlocation-cost Light c + Protein-polymerisation-cost Light c + Charged-PHE-tRNAs Light c + Protein-processing-cost Light c  (defaultCompartment)

1000. pPRO_Light_biomass
   PRO-tRNAs Light c + x_pPRO_Light <=> Charged-PRO-tRNAs Light c + Protein-tranlocation-cost Light c + Protein-polymerisation-cost Light c + Protein-processing-cost Light c  (defaultCompartment)

1001. pSER_Light_biomass
   x_pSER_Light + SER-tRNAs Light c <=> Protein-tranlocation-cost Light c + Protein-polymerisation-cost Light c + Protein-processing-cost Light c + Charged-SER-tRNAs Light c  (defaultCompartment)

1002. pTHR_Light_biomass
   THR-tRNAs Light c + x_pTHR_Light <=> Protein-tranlocation-cost Light c + Protein-polymerisation-cost Light c + Protein-processing-cost Light c + Charged-THR-tRNAs Light c  (defaultCompartment)

1003. pTRP_Light_biomass
   TRP-tRNAs Light c + x_pTRP_Light <=> Protein-tranlocation-cost Light c + Protein-polymerisation-cost Light c + Protein-processing-cost Light c + Charged-TRP-tRNAs Light c  (defaultCompartment)

1004. pTYR_Light_biomass
   x_pTYR_Light + TYR-tRNAs Light c <=> Protein-tranlocation-cost Light c + Protein-polymerisation-cost Light c + Protein-processing-cost Light c + Charged-TYR-tRNAs Light c  (defaultCompartment)

1005. pVAL_Light_biomass
   VAL-tRNAs Light c + x_pVAL_Light <=> Charged-VAL-tRNAs Light c + Protein-tranlocation-cost Light c + Protein-polymerisation-cost Light c + Protein-processing-cost Light c  (defaultCompartment)

1006. sORN_Dark_biomass
   x_sORN_Dark <=> L-ORNITHINE Dark c  (defaultCompartment)

1007. ORNITHINE_CITRULLINE_Dark_mc
   L-CITRULLINE Dark c + L-ORNITHINE Dark m <=> L-ORNITHINE Dark c + L-CITRULLINE Dark m  (defaultCompartment)

1008. ORNITHINE_CITRULLINE_Dark_pc
   L-ORNITHINE Dark p + L-CITRULLINE Dark c <=> L-ORNITHINE Dark c + L-CITRULLINE Dark p  (defaultCompartment)

1009. L-CITRULLINE Dark pc (reac_1546)
   L-CITRULLINE Dark p <=> L-CITRULLINE Dark c  (defaultCompartment)

1010. RXN-12667 Dark c (reac_2845)
   L-ORNITHINE Dark c => CPD-13644 Dark c  (defaultCompartment)

1011. sORN_Light_biomass
   x_sORN_Light <=> L-ORNITHINE Light c  (defaultCompartment)

1012. ORNITHINE_CITRULLINE_Light_mc
   L-CITRULLINE Light c + L-ORNITHINE Light m <=> L-ORNITHINE Light c + L-CITRULLINE Light m  (defaultCompartment)

1013. ORNITHINE_CITRULLINE_Light_pc
   L-CITRULLINE Light c + L-ORNITHINE Light p <=> L-CITRULLINE Light p + L-ORNITHINE Light c  (defaultCompartment)

1014. L-CITRULLINE Light pc (reac_1547)
   L-CITRULLINE Light p <=> L-CITRULLINE Light c  (defaultCompartment)

1015. RXN-12667 Light c (reac_2846)
   L-ORNITHINE Light c => CPD-13644 Light c  (defaultCompartment)

1016. sPYROGLU_Dark_biomass
   x_sPYROGLU_Dark <=> 5-OXOPROLINE Dark c  (defaultCompartment)

1017. sPYROGLU_Light_biomass
   x_sPYROGLU_Light <=> 5-OXOPROLINE Light c  (defaultCompartment)

1018. ADENYL-KIN-RXN Dark m (reac_537)
   AMP_Dark + ATP_Dark <=> 2 ADP_Dark  (mitochondrion)

1019. CDPKIN-RXN Dark m (reac_785)
   CTP_Dark + ADP_Dark <=> CDP_Dark + ATP_Dark  (mitochondrion)

1020. DADPKIN-RXN Dark m (reac_899)
   DADP_Dark + ATP_Dark <=> DATP_Dark + ADP_Dark  (mitochondrion)

1021. DCDPKIN-RXN Dark m (reac_913)
   ATP_Dark + DCDP_Dark <=> DCTP_Dark + ADP_Dark  (mitochondrion)

1022. DGDPKIN-RXN Dark m (reac_933)
   DGDP_Dark + ATP_Dark <=> ADP_Dark + DGTP_Dark  (mitochondrion)

1023. DTDPKIN-RXN Dark m (reac_1003)
   TDP_Dark + ATP_Dark <=> ADP_Dark + TTP_Dark  (mitochondrion)

1024. DUDPKIN-RXN Dark m (reac_1011)
   ATP_Dark + DUDP_Dark <=> DUTP_Dark + ADP_Dark  (mitochondrion)

1025. GDPKIN-RXN Dark m (reac_1137)
   GDP_Dark + ATP_Dark <=> GTP_Dark + ADP_Dark  (mitochondrion)

1026. UDPKIN-RXN Dark m (reac_5415)
   UDP_Dark + ATP_Dark <=> UTP_Dark + ADP_Dark  (mitochondrion)

1027. GLUTAMINESYN-RXN Dark m (reac_1216)
   AMMONIA_Dark + GLT_Dark + ATP_Dark => Pi_Dark + ADP_Dark + GLN_Dark  (mitochondrion)

1028. ADENYL-KIN-RXN Light m (reac_540)
   AMP_Light + ATP_Light <=> 2 ADP_Light  (mitochondrion)

1029. CDPKIN-RXN Light m (reac_788)
   CTP_Light + ADP_Light <=> CDP_Light + ATP_Light  (mitochondrion)

1030. DADPKIN-RXN Light m (reac_902)
   DADP_Light + ATP_Light <=> DATP_Light + ADP_Light  (mitochondrion)

1031. DCDPKIN-RXN Light m (reac_916)
   DCDP_Light + ATP_Light <=> ADP_Light + DCTP_Light  (mitochondrion)

1032. DGDPKIN-RXN Light m (reac_936)
   DGDP_Light + ATP_Light <=> ADP_Light + DGTP_Light  (mitochondrion)

1033. DTDPKIN-RXN Light m (reac_1006)
   TDP_Light + ATP_Light <=> ADP_Light + TTP_Light  (mitochondrion)

1034. DUDPKIN-RXN Light m (reac_1014)
   DUDP_Light + ATP_Light <=> DUTP_Light + ADP_Light  (mitochondrion)

1035. GDPKIN-RXN Light m (reac_1140)
   GDP_Light + ATP_Light <=> GTP_Light + ADP_Light  (mitochondrion)

1036. UDPKIN-RXN Light m (reac_5418)
   UDP_Light + ATP_Light <=> ADP_Light + UTP_Light  (mitochondrion)

1037. GLUTAMINESYN-RXN Light m (reac_1219)
   AMMONIA_Light + GLT_Light + ATP_Light => ADP_Light + Pi_Light + GLN_Light  (mitochondrion)

1038. RXN-3221 Dark c (reac_3039)
   CPD-3041 Dark c => CPD-3061 Dark c  (defaultCompartment)

1039. RXN-3221 Light c (reac_3040)
   CPD-3041 Light c => CPD-3061 Light c  (defaultCompartment)